glycolysis V (Pyrococcus) in an organism or community that the file does not name
Subsystem of output_orthofinder_from_HS (PaulineGHG/aucomana), a genome-scale metabolic model of an organism or community that the file does not name. It holds 7 reactions and 11 genes.

- 2-phospho-D-glycerate <-> H2O + phosphoenolpyruvate in the cytosol. phosphopyruvate hydratase, encoded by EC042_2978.
- H+ + phosphoenolpyruvate + ADP -> ATP + pyruvate in the cytosol. pyruvate kinase I, encoded by (EC042_1843) or (EC042_2021).
- H2O + ATP + pyruvate <-> 2 H+ + phosphate + phosphoenolpyruvate + AMP in the cytosol. phosphoenolpyruvate synthase, encoded by EC042_1869.
- 2-phospho-D-glycerate <-> 3-phospho-D-glycerate in the cytosol. 2,3-bisphosphoglycerate-independent phosphoglycerate mutase, encoded by (EC042_3922) or (EC042_0775).
- β-D-fructose 1,6-bisphosphate <-> glycerone phosphate + D-glyceraldehyde 3-phosphate in the cytosol. fructose-bisphosphate aldolase, encoded by (EC042_3134) or (EC042_1939) or (EC042_2329).
- D-glyceraldehyde 3-phosphate <-> glycerone phosphate in the cytosol. triosephosphate isomerase, encoded by EC042_4293.
- D-glucopyranose 6-phosphate <-> β-D-fructofuranose 6-phosphate in the cytosol. glucose-6-phosphate isomerase, encoded by EC042_4395.

Genes: EC042_2978, EC042_3922, EC042_0775, EC042_3134, EC042_1939, EC042_2329, EC042_1843, EC042_2021, EC042_1869, EC042_4395, EC042_4293